One subsystem of L_lactis_NZ9000 (DriesClose/Validation-PaRMMoSaHN), a genome-scale metabolic model of an organism or community that the file does not name: 3 reactions and 2 genes.

- S-Adenosyl-L-methionine + Caffeoyl-CoA <=> H+ + S-Adenosyl-homocysteine + Feruloyl-CoA in the cytosol. S-Adenosyl-L-methionine:caffeoyl-CoA 3-O-methyltransferase (EC 2.1.1.104), encoded by KDHFCO_09870.
- S-Adenosyl-L-methionine + 5-Hydroxyferuloyl-CoA <=> 2 H+ + S-Adenosyl-homocysteine + Sinapoyl-CoA in the cytosol. S-adenosyl-L-methionine:caffeoyl-CoA 3-O-methyltransferase (EC 2.1.1.104), encoded by KDHFCO_09870.
- ATP + CoA + Ferulate => PPi + H+ + AMP + Feruloyl-CoA in the cytosol. Ferulate:CoA ligase (AMP-forming) (EC 6.2.1.34), encoded by KDHFCO_09475.

Subsystem: coumarins biosynthesis (engineered)